One subsystem of model (LewisLabUCSD/iCHO3K), a genome-scale metabolic model of an organism or community that the file does not name: 10 reactions and 28 genes.

1. glycerol-3-phosphate acyltransferase
   R total Coenzyme A + Glycerol 3-phosphate => CoA + lysophosphatidic acid  (cytosol)
   Genes: 100758424

2. 1-acylglycerol-3-phosphate O-acyltransferase 1
   R total 2 coenzyme A + lysophosphatidic acid => CoA + phosphatidate(2-)  (cytosol)
   Genes: (100758206) or (100751939) or (100761743) or (100757875) or (100763383)

3. phosphatidic acid phosphatase
   H2O + phosphatidate(2-) => phosphate + diglyceride  (cytosol)
   Genes: (100774527) or (100771106) or (100774295)

4. diacylglycerol acyltransferase
   diglyceride + R total 3 Coenzyme A => CoA + triglyceride  (cytosol)
   Genes: (100774981) or (100755985)

5. lipase
   H2O + triglyceride => H+ + diglyceride + R total 3 position  (cytosol)
   Genes: (100689191) or (100768979) or (100753746)

6. lipase
   H2O + diglyceride => H+ + R total + monoacylglycerol 2  (cytosol)
   Genes: (100689191) or (100768979) or (100753746)

7. lipase
   H2O + monoacylglycerol 2 => H+ + Glycerol + R total 2 position  (cytosol)
   Genes: (100767455) or (100765125) or (100769391)

8. monoacylglycerol acyltransferase
   R total Coenzyme A + monoacylglycerol 2 => CoA + diglyceride  (cytosol)

9. phospholipase
   H2O + phosphatidylglycerol(1-) => H+ + R total 2 position + 1 acyl phosphoglycerol  (extracellular space)
   Genes: (100761489) or (100768312) or (100761810)

10. lipase
   H2O + triglyceride => H+ + diglyceride + R total 3 position  (extracellular space)
   Genes: (100761374) or (100751227) or (100750935) or (100766418) or (100761083) or (100756973) or (100758718) or (100762115)

Genes: 100758206, 100751939, 100761743, 100757875, 100763383, 100774981, 100755985, 100758424, 100689191, 100768979, 100753746, 100767455, 100765125, 100769391, 100761489, 100768312, 100761810, 100761374, 100751227, 100750935, 100766418, 100761083, 100756973, 100758718, 100762115, 100774527, 100771106, 100774295

Subsystem: TRIACYLGLYCEROL SYNTHESIS